One subsystem of iAF1260 (SysBioChalmers/nomenclature-toolbox), a genome-scale metabolic model of Escherichia coli str. K-12 substr. MG1655: 10 reactions and 9 genes.

reaction | equation | compartment | EC | gene rule | PMID
Phosphoribosylpyrophosphate synthetase | ATP + Alpha-D-Ribose 5-phosphate <=> AMP + H+ + 5-Phospho-alpha-D-ribose 1-diphosphate | cytosol | 2.7.6.1 | prs | -
ATP phosphoribosyltransferase | ATP + 5-Phospho-alpha-D-ribose 1-diphosphate => Diphosphate + 1-(5-Phosphoribosyl)-ATP | cytosol | 2.4.2.17 | hisG | -
Phosphoribosyl-ATP pyrophosphatase | H2O + 1-(5-Phosphoribosyl)-ATP => H+ + Diphosphate + 1-(5-Phosphoribosyl)-AMP | cytosol | 3.6.1.31 | hisI | -
Phosphoribosyl-AMP cyclohydrolase | H2O + 1-(5-Phosphoribosyl)-AMP => 1-(5-Phosphoribosyl)-5-[(5-phosphoribosylamino)methylideneamino]imidazole-4-carboxamide | cytosol | 3.5.4.19 | hisI | -
1-(5-phosphoribosyl)-5-[(5-phosphoribosylamino)methylideneamino)imidazole-4-carboxamide isomerase | 1-(5-Phosphoribosyl)-5-[(5-phosphoribosylamino)methylideneamino]imidazole-4-carboxamide <=> 5-[(5-phospho-1-deoxyribulos-1-ylamino)methylideneamino]-1-(5-phosphoribosyl)imidazole-4-carboxamide | cytosol | 5.3.1.16 | hisA | -
Imidazole-glycerol-3-phosphate synthase | L-Glutamine + 5-[(5-phospho-1-deoxyribulos-1-ylamino)methylideneamino]-1-(5-phosphoribosyl)imidazole-4-carboxamide => 5-Amino-1-(5-Phospho-D-ribosyl)imidazole-4-carboxamide + D-erythro-1-(Imidazol-4-yl)glycerol 3-phosphate + L-Glutamate + H+ | cytosol | 2.4.2.-, 4.1.3.-, 4.3.2. | hisH and hisF | -
Imidazoleglycerol-phosphate dehydratase | D-erythro-1-(Imidazol-4-yl)glycerol 3-phosphate => H2O + 3-(Imidazol-4-yl)-2-oxopropyl phosphate | cytosol | 4.2.1.19 | hisB | -
Histidinol-phosphate transaminase | L-Glutamate + 3-(Imidazol-4-yl)-2-oxopropyl phosphate => 2-Oxoglutarate + L-Histidinol phosphate | cytosol | 2.6.1.9 | hisC | -
Histidinol-phosphatase | H2O + L-Histidinol phosphate => L-Histidinol + Phosphate | cytosol | 3.1.3.15 | hisB | -
Histidinol dehydrogenase | H2O + L-Histidinol + 2 NAD+ => 3 H+ + L-Histidine + 2 NADH | cytosol | 1.1.1.23 | hisD | -

Genes: hisG, hisD, hisB, hisC, hisH, hisF, hisI, hisA, prs

Subsystem: Histidine Metabolism